AGORA 1.03 Bacteroides vulgatus ATCC 8482: Pentose phosphate pathway
Organism: Bacteroides vulgatus ATCC 8482
20 reactions and 22 genes.

1. Deoxyribokinase, EC 2.7.1.15
   ATP + 2-deoxy-D-ribose -> 2-deoxy-D-ribose 5-phosphate(2-) + ADP + proton  (cytosol)
   Genes: 435590.12.peg.2776 or 435590.12.peg.887

2. 2-Deoxy-D-ribose-5-phosphate acetaldehyde-lyase
   2-deoxy-D-ribose 5-phosphate(2-) <-> acetaldehyde + Glyceraldehyde 3-phosphate  (cytosol)
   Genes: 435590.12.peg.1294

3. Transaldolase, EC 2.2.1.2
   Glyceraldehyde 3-phosphate + Sedoheptulose 7-phosphate <-> D-Erythrose 4-phosphate + D-Fructose 6-phosphate  (cytosol)
   Genes: 435590.12.peg.3547

4. Sedoheptulose 1,7-bisphosphate D-glyceraldehyde-3-phosphate-lyase, EC 4.1.2, 4.1.2.13
   Sedoheptulose 1,7-bisphosphate <-> Dihydroxyacetone phosphate + D-Erythrose 4-phosphate  (cytosol)
   Genes: 435590.12.peg.1793 or (435590.12.peg.3757 or 435590.12.peg.2026)

5. Transketolase, EC 2.2.1.1
   D-Erythrose 4-phosphate + D-xylulose 5-phosphate(2-) <-> D-Fructose 6-phosphate + Glyceraldehyde 3-phosphate  (cytosol)
   Genes: 435590.12.peg.2470 or (435590.12.peg.384 and 435590.12.peg.385)

6. Transketolase, EC 2.2.1.1
   alpha-D-Ribose 5-phosphate + D-xylulose 5-phosphate(2-) <-> Glyceraldehyde 3-phosphate + Sedoheptulose 7-phosphate  (cytosol)
   Genes: 435590.12.peg.2470 or (435590.12.peg.384 and 435590.12.peg.385)

7. ATPSedoheptulose 7-phosphate 1-phosphotransferase, EC 2.7.1, 2.7.1.11
   ATP + Sedoheptulose 7-phosphate -> ADP + proton + Sedoheptulose 1,7-bisphosphate  (cytosol)
   Genes: 435590.12.peg.3753 or 435590.12.peg.2108 or 435590.12.peg.1102 or 435590.12.peg.2069

8. 2-dehydro-3-deoxy-phosphogluconate aldolase, EC 4.1.2.14, 4.1.2.55
   2-Dehydro-3-deoxy-D-gluconate 6-phosphate -> Glyceraldehyde 3-phosphate + pyruvate  (cytosol)

9. beta-D-Glucose-6-phosphateNADP+ 1-oxoreductase, EC 1.1.1.363, 1.1.1.49
   beta-D-glucose 6-phosphate + Nicotinamide adenine dinucleotide phosphate <-> 6-phospho-D-glucono-1,5-lactone + proton + Nicotinamide adenine dinucleotide phosphate - reduced  (cytosol)
   Genes: 435590.12.peg.2981

10. Glucose 6-Phosphate Dehydrogenase, EC 1.1.1.363, 1.1.1.49
   D-Glucose 6-phosphate + Nicotinamide adenine dinucleotide phosphate <-> 6-phospho-D-glucono-1,5-lactone + proton + Nicotinamide adenine dinucleotide phosphate - reduced  (cytosol)
   Genes: 435590.12.peg.2981

11. 6-Phosphogluconolactonase, EC 3.1.1.31
   6-phospho-D-glucono-1,5-lactone + Water -> 6-Phospho-D-gluconate + proton  (cytosol)
   Genes: 435590.12.peg.2982

12. Phosphogluconate Dehydrogenase, EC 1.1.1.351, 1.1.1.44
   6-Phospho-D-gluconate + Nicotinamide adenine dinucleotide phosphate -> carbon dioxide + Nicotinamide adenine dinucleotide phosphate - reduced + D-ribulose 5-phosphate(2-)  (cytosol)
   Genes: 435590.12.peg.2980

13. Ribulose 5-Phosphate 3-Epimerase, EC 5.1.3.1
   D-ribulose 5-phosphate(2-) <-> D-xylulose 5-phosphate(2-)  (cytosol)
   Genes: 435590.12.peg.53

14. Ribose-5-Phosphate Isomerase, EC 5.3.1.6
   alpha-D-Ribose 5-phosphate <-> D-ribulose 5-phosphate(2-)  (cytosol)
   Genes: 435590.12.peg.2469

15. Phosphopentomutase, EC 5.4.2, 5.4.2.2, 5.4.2.7
   alpha-D-Ribose 1-phosphate <-> alpha-D-Ribose 5-phosphate  (cytosol)

16. Phosphoribosylpyrophosphate Synthetase, EC 2.7.6.1
   ATP + alpha-D-Ribose 5-phosphate <-> AMP + proton + 5-Phospho-alpha-D-ribose 1-diphosphate  (cytosol)
   Genes: 435590.12.peg.3788

17. Ribokinase, EC 2.7.1.15
   ATP + D-ribose -> ADP + proton + alpha-D-Ribose 5-phosphate  (cytosol)
   Genes: 435590.12.peg.2776 or 435590.12.peg.887

18. D-Ribulokinase
   ATP + D-ribulose -> ADP + proton + D-ribulose 5-phosphate(2-)  (cytosol)
   Genes: 435590.12.peg.2471

19. L-ribulokinase (L-ribulose), EC 2.7.1.16
   ATP + L-Ribulose -> ADP + proton + L-Ribulose 5-phosphate  (cytosol)
   Genes: 435590.12.peg.2471

20. Xylulokinase, EC 2.7.1.17
   ATP + D-xylulose -> ADP + proton + D-xylulose 5-phosphate(2-)  (cytosol)
   Genes: 435590.12.peg.4219